One subsystem of AGORA2 Staphylococcus epidermidis NIH05005, a genome-scale metabolic model of Staphylococcus epidermidis NIH05005, version 2.01: 18 reactions and 4 genes.

- L-alanyl-L-aspartate + H2O <-> L-alanine + L-aspartate in the cytosol. Hydrolysis of L-alanyl-L-aspartate (EC 3.4.11.23), encoded by (map or HMPREF9974_RS03890) or HMPREF9974_RS01010 or HMPREF9974_RS08880. MetaNetX MNXR63966.
- L-alanyl-L-glutamine + H2O <-> L-alanine + L-glutamine in the cytosol. Hydrolysis of L-alanyl-L-glutamine (EC 3.4.11.23), encoded by (HMPREF9974_RS03890 or map) or HMPREF9974_RS01010 or HMPREF9974_RS08880. MetaNetX MNXR63967.
- L-alanyl-L-glutamate + H2O <-> L-alanine + L-glutamate in the cytosol. Hydrolysis of L-alanyl-L-glutamate (EC 3.4.11.23), encoded by (HMPREF9974_RS03890 or map) or HMPREF9974_RS01010 or HMPREF9974_RS08880. MetaNetX MNXR46338.
- L-alanylglycine + H2O <-> L-alanine + Glycine in the cytosol. Hydrolysis of L-alanylglycine (EC 3.4.11.23), encoded by (map or HMPREF9974_RS03890) or HMPREF9974_RS01010 or HMPREF9974_RS08880. MetaNetX MNXR63968.
- L-alanyl-L-histidine + H2O <-> L-alanine + L-histidine in the cytosol. Hydrolysis of L-alanyl-L-histidine (EC 3.4.11.23), encoded by (map or HMPREF9974_RS03890) or HMPREF9974_RS01010 or HMPREF9974_RS08880. MetaNetX MNXR63969.
- L-alanyl-L-leucine + H2O <-> L-alanine + L-leucine in the cytosol. Hydrolysis of L-alanyl-L-leucine (EC 3.4.11.23), encoded by (map or HMPREF9974_RS03890) or HMPREF9974_RS01010 or HMPREF9974_RS08880. MetaNetX MNXR14387.
- L-alanyl-L-threonine + H2O <-> L-alanine + L-threonine in the cytosol. Hydrolysis of L-alanyl-L-threonine (EC 3.4.11.23), encoded by (HMPREF9974_RS03890 or map) or HMPREF9974_RS01010 or HMPREF9974_RS08880. MetaNetX MNXR80879.
- H2O + L-methionyl-L-alanine <-> L-alanine + L-methionine in the cytosol. Hydrolysis of L-methionyl-L-alanine (EC 3.4.11.23), encoded by (HMPREF9974_RS03890 or map) or HMPREF9974_RS01010 or HMPREF9974_RS08880. MetaNetX MNXR80876.
- Glycyl-L-methionine + H2O <-> Glycine + L-methionine in the cytosol. Hydrolysis of Glycyl-L-methionine (EC 3.4.11.23), encoded by (HMPREF9974_RS03890 or map) or HMPREF9974_RS01010 or HMPREF9974_RS08880. MetaNetX MNXR63965.
- Glycyl-L-asparagine + H2O <-> L-asparagine + Glycine in the cytosol. Hydrolysis of Glycyl-L-asparagine (EC 3.4.11.23), encoded by (map or HMPREF9974_RS03890) or HMPREF9974_RS01010 or HMPREF9974_RS08880. MetaNetX MNXR63971.
- Glycyl-L-aspartate + H2O <-> L-aspartate + Glycine in the cytosol. Hydrolysis of Glycyl-L-aspartate (EC 3.4.11.23), encoded by (HMPREF9974_RS03890 or map) or HMPREF9974_RS01010 or HMPREF9974_RS08880. MetaNetX MNXR63975.
- Glycyl-L-glutamine + H2O <-> L-glutamine + Glycine in the cytosol. Hydrolysis of Glycyl-L-glutamine (EC 3.4.11.23), encoded by (HMPREF9974_RS03890 or map) or HMPREF9974_RS01010 or HMPREF9974_RS08880. MetaNetX MNXR63972.
- Glycyl-L-glutamate + H2O <-> L-glutamate + Glycine in the cytosol. Hydrolysis of Glycyl-L-glutamate (EC 3.4.11.23), encoded by (HMPREF9974_RS03890 or map) or HMPREF9974_RS01010 or HMPREF9974_RS08880. MetaNetX MNXR63973.
- Glycylleucine + H2O <-> Glycine + L-leucine in the cytosol. Hydrolysis of Glycylleucine (EC 3.4.11.2), encoded by (HMPREF9974_RS03890 or map) or HMPREF9974_RS01010 or HMPREF9974_RS08880. MetaNetX MNXR100349.
- Glycylphenylalanine + H2O <-> Glycine + L-phenylalanine in the cytosol. Hydrolysis of Glycylphenylalanine (EC 3.4.11.2), encoded by (map or HMPREF9974_RS03890) or HMPREF9974_RS01010 or HMPREF9974_RS08880. MetaNetX MNXR100357.
- Glycylproline + H2O <-> Glycine + L-proline in the cytosol. Hydrolysis of Prolylglycine (EC 3.4.13.18), encoded by (map or HMPREF9974_RS03890) or HMPREF9974_RS01010 or HMPREF9974_RS08880. MetaNetX MNXR100360.
- Glycyl-L-tyrosine + H2O <-> Glycine + L-tyrosine in the cytosol. Hydrolysis of Glycyl-L-tyrosine (EC 3.4.11.23), encoded by (map or HMPREF9974_RS03890) or HMPREF9974_RS01010 or HMPREF9974_RS08880. MetaNetX MNXR29607.
- Gly-Cys + H2O -> L-cysteine + Glycine in the cytosol. Gly-Cys aminopeptidase, encoded by (map or HMPREF9974_RS03890) or HMPREF9974_RS01010 or HMPREF9974_RS08880. MetaNetX MNXR29604.

Genes: map, HMPREF9974_RS03890, HMPREF9974_RS01010, HMPREF9974_RS08880

Subsystem: Peptide metabolism